Terpenoid backbone biosynthesis in Escherichia coli (metagenomic species pangenome msp_0005)
Subsystem of Gut microbiome atlas model msp_0005, a genome-scale metabolic model of Escherichia coli (metagenomic species pangenome msp_0005). It holds 17 reactions.
The model file names no subsystems; reactions are grouped by the subsystem or pathway that their identifiers have in BiGG, VMH, KEGG or MetaCyc, so a group may be only a fragment of its pathway.

- 2 NAD + CoA + Mevalonic acid <-> 2 NADH + 2 H+ + HMG-CoA in the cytosol. (R)-Mevalonate:NAD+ oxidoreductase (CoA-acetylating) (EC 1.1.1.88), no gene assigned.
- ATP + 5-phosphomevalonate <-> ADP + 5-diphosphomevalonate in the cytosol. ATP:(R)-5-phosphomevalonate phosphotransferase (EC 2.7.4.2), no gene assigned.
- ATP + 5-diphosphomevalonate -> ADP + Phosphate + CO2 + Isopentenyldiphosphate in the cytosol. ATP:(R)-5-diphosphomevalonate carboxy-lyase (dehydrating) (EC 4.1.1.33), no gene assigned.
- Isopentenyldiphosphate <-> DMAPP in the cytosol. Isopentenyl-diphosphate delta3-delta2-isomerase (EC 5.3.3.2), no gene assigned.
- Isopentenyldiphosphate + DMAPP -> PPi + Geranyldiphosphate in the cytosol. Dimethylallyl-diphosphate:isopentenyl-diphosphate (EC 2.5.1.1, 2.5.1.10, 2.5.1.29), no gene assigned.
- Isopentenyldiphosphate + Geranyldiphosphate -> PPi + Farnesyldiphosphate in the cytosol. Geranyl-diphosphate:isopentenyl-diphosphate geranyltrans-transferase (EC 2.5.1.1, 2.5.1.10, 2.5.1.29), no gene assigned.
- Isopentenyldiphosphate + Farnesyldiphosphate -> PPi + Geranylgeranyl diphosphate in the cytosol. trans,trans-Farnesyl-diphosphate:isopentenyl-diphosphate (EC 2.5.1.29), no gene assigned.
- 3 Isopentenyldiphosphate + Farnesyldiphosphate -> 3 PPi + all-trans-Hexaprenyl diphosphate in the cytosol. Hexaprenyl-pyrophosphate-synthase (EC 2.5.1.83), no gene assigned.
- 7 Isopentenyldiphosphate + trans,trans,cis-Geranylgeranyl diphosphate -> 7 PPi + Bactoprenyl diphosphate in the cytosol. di-trans,poly-cis-Decaprenyl-diphosphate:isopentenyl-diphosphate (EC 2.5.1.31), no gene assigned.
- NADPH + H+ + 2-trans,6-trans-Farnesal -> NADP + 2-trans,6-trans-Farnesol in the cytosol. 2-trans,6-trans-farnesol:NADP+ 1-oxidoreductase (EC 1.1.1.216), no gene assigned.
- CTP + 2-C-methyl-D-erythritol4-phosphate <-> PPi + 4--cytidine5-diphospho-2-C-methyl-D-erythritol in the cytosol. CTP: 2-C-Methyl-D-erythritol 4-phosphate cytidylyltransferase (EC 2.7.7.60), no gene assigned.
- ATP + 4--cytidine5-diphospho-2-C-methyl-D-erythritol <-> ADP + 2-phospho-4--cytidine5-diphospho-2-C-methyl-D-erythritol in the cytosol. ATP: 4-(Cytidine 5'-diphospho)-2-C-methyl-D-erythritol (EC 2.7.1.148), no gene assigned.
- CMP + 2-C-methyl-D-erythritol2-4-cyclodiphosphate -> 2-phospho-4--cytidine5-diphospho-2-C-methyl-D-erythritol in the cytosol. 2-Phospho-4-(cytidine 5'-diphospho)-2-C-methyl-D-erythritol (EC 4.6.1.12), no gene assigned.
- NADP + 2-C-methyl-D-erythritol4-phosphate <-> NADPH + H+ + 1-deoxy-D-xylulose5-phosphate in the cytosol. 1-Deoxy-D-xylulose-5-phosphate isomeroreductase (EC 1.1.1.267), no gene assigned.
- 2-C-methyl-D-erythritol2-4-cyclodiphosphate + 2 Reducedferredoxin <-> H2O + 1-Hydroxy-2-methyl-2-butenyl 4-diphosphate + 2 Oxidizedferredoxin in the cytosol. (E)-4-hydroxy-3-methylbut-2-en-1-yl-diphosphate:oxidized ferredoxinoxidoreductase (hydrating) (EC 1.17.7.1), no gene assigned.
- NADPH + H+ + 1-Hydroxy-2-methyl-2-butenyl 4-diphosphate -> H2O + NADP + Isopentenyldiphosphate in the cytosol. isopentenyl-diphosphate:NAD(P)+ oxidoreductase (EC 1.17.1.2), no gene assigned.
- NADH + H+ + 1-Hydroxy-2-methyl-2-butenyl 4-diphosphate -> H2O + NAD + DMAPP in the cytosol. 1-hydroxy-2-methyl-2-(E)-butenyl 4-diphosphate reductase (dmpp) (EC 1.17.1.2), no gene assigned.